Cardiolipin Biosynthesis CL(10:0/16:1(11Z)/20:1(11Z)/26:1(11Z)) (PW005438)

Organism: Saccharomyces cerevisiae S288C
Source: YMDB

Reactions of these enzymes among the pathway's metabolites
1. PA(10:0/16:1(11Z)) + Hydrogen Ion + Cytidine triphosphate => Pyrophosphate + CDP-DG(10:0/16:1(11Z)); enzyme: Phosphatidate cytidylyltransferase (CDS1), Phosphatidate cytidylyltransferase, mitochondrial (TAM41)
2. CDP-DG(10:0/16:1(11Z)) + Glycerol 3-phosphate => PGP(16:0/16:0) + Hydrogen Ion + Cytidine monophosphate; enzyme: CDP-diacylglycerol--glycerol-3-phosphate 3-phosphatidyltransferase (PGS1)
3. PGP(16:0/16:0) + water => phosphate + PG(16:0/16:0); enzyme: Phosphatidylglycerophosphatase GEP4, mitochondrial (GEP4)
4. PG(16:0/16:0) + CDP-DG(20:1(11Z)/26:1(11Z)) => Cytidine monophosphate + Hydrogen Ion + CL(10:0/16:1(11Z)/20:1(11Z)/26:1(11Z)); enzyme: Cardiolipin synthase (CRD1)
5. CL(10:0/16:1(11Z)/20:1(11Z)/26:1(11Z)) => 1-MLCL(0:0/16:0/16:0/16:0); enzyme: Cld1p (N1P9W4)
6. 2-MLCL(16:0/16:0/16:0/0:0) => CL(10:0/16:1(11Z)/20:1(11Z)/26:1(11Z)); enzyme: Taz1p (N1NWI7)

Proteins
Probable 1-acyl-sn-glycerol-3-phosphate acyltransferase (SLC1, YDL052C, P33333); Glycerol-3-phosphate O-acyltransferase 1 (GPT1, YBL011W, P32784); Glycerol-3-phosphate O-acyltransferase 2 (GPT2, YKR067W, P36148); Lysophospholipid acyltransferase (ALE1, YOR175C, Q08548); CDP-diacylglycerol--glycerol-3-phosphate 3-phosphatidyltransferase (PGS1, YCL004W, P25578); Phosphatidate cytidylyltransferase (CDS1, YBR029C, P38221); Cardiolipin synthase (CRD1, YDL142C, Q07560); Lipase 5 (TGL5, YOR081C, Q12043); Lipase 4 (TGL4, YKR089C, P36165); Phosphatidylglycerophosphatase GEP4, mitochondrial (GEP4, YHR100C, P38812); Taz1p (N1NWI7); Cld1p (N1P9W4); Mitochondrial distribution and morphology protein 35 (MDM35, YKL053C-A, O60200); Mitochondrial distribution and morphology protein 10 (MDM10, YAL010C, P18409); Maintenance of mitochondrial morphology protein 1 (MMM1, YLL006W, P41800); Mitochondrial distribution and morphology protein 34 (MDM34, YGL219C, P53083); Phosphatidate cytidylyltransferase, mitochondrial (TAM41, YGR046W, P53230); Protein UPS1, mitochondrial (UPS1, YLR193C, Q05776); Lysophosphatidic acid:oleoyl-CoA acyltransferase 1 (LOA1, YPR139C, Q06508); Mitochondrial distribution and morphology protein 12 (MDM12, YOL009C, Q92328)

Metabolites
Coenzyme A; Glycerol 3-phosphate; Pyrophosphate; LPA(16:0/0:0); Cytidine triphosphate; Palmityl-CoA; Dihydroxyacetone phosphate; Cytidine monophosphate; NADPH; NADP; hexadec-2-enoyl-CoA; palmitoyl-CoA; hydron; water; phosphate; PA(16:0/16:1(9Z)); CL(10:0/16:1(11Z)/20:1(11Z)/26:1(11Z)); 1-MLCL(0:0/16:0/16:0/16:0); 2-MLCL(16:0/16:0/16:0/0:0); CDP-DG(10:0/16:1(11Z)); CDP-DG(20:1(11Z)/26:1(11Z)); PA(10:0/16:1(11Z)); PGP(16:0/16:0); PG(16:0/16:0); Glycerone phosphate